pyruvate fermentation to ethanol III in an organism or community that the file does not name
Subsystem of IAI1 (PaulineGHG/aucomana), a genome-scale metabolic model of an organism or community that the file does not name. It holds 3 reactions and 12 genes.

1. alcohol dehydrogenase, 1-propanol preferring (ALCOHOL-DEHYDROG-RXN)
   ethanol + NAD+ <=> acetaldehyde + NADH + H+  (cytosol)
   Genes: (ECIAI1_2909) or (ECIAI1_0327) or (ECIAI1_3396) or (ECIAI1_1259) or (ECIAI1_1482) or (ECIAI1_2501) or (ECIAI1_3757) or (ECIAI1_0584) or (ECIAI1_0357)

2. putative aldehyde dehydrogenase, ethanolamine utilization protein (ACETALD-DEHYDROG-RXN)
   acetaldehyde + CoA + NAD+ <=> acetyl-CoA + NADH + H+  (cytosol)
   Genes: (ECIAI1_0352) or (ECIAI1_1259) or (ECIAI1_2503)

3. pyruvate oxidoreductase (PYRUFLAVREDUCT-RXN)
   2 an oxidized ferredoxin [iron-sulfur] cluster + pyruvate + CoA <=> acetyl-CoA + CO2 + 2 a reduced ferredoxin [iron-sulfur] cluster + H+  (cytosol)
   Genes: ECIAI1_1034